EMBL GEMs Rhodopseudomonas palustris BisB18: Glycine and Serine Metabolism
Organism: Rhodopseudomonas palustris BisB18
10 reactions and 12 genes.
The model file names no subsystems; reactions are grouped by the subsystem or pathway that their identifiers have in BiGG, VMH, KEGG or MetaCyc, so a group may be only a fragment of its pathway.

reaction | equation | compartment | EC | gene rule | PMID
DSERDHr: D-serine dehydrogenase | NADP+ + D-Serine <-> 2-Aminomalonate semialdehyde + H+ + NADPH | cytosol | - | WP_011470542.1 | -
LSERDHr: L-serine dehydrogenase | NADP+ + L-Serine <-> 2-Aminomalonate semialdehyde + H+ + NADPH | cytosol | 1.1.1.276 | WP_011470542.1 | -
GLYCK2: Glycerate kinase | ATP + (R)-Glycerate -> D-Glycerate 2-phosphate + ADP + H+ | cytosol | 2.7.1.31 | WP_011475028.1 | -
PGCD: Phosphoglycerate dehydrogenase | 3-Phospho-D-glycerate + NAD+ -> 3-Phosphohydroxypyruvate + H+ + NADH | cytosol | 1.1.1.95 | WP_011471630.1 or WP_011473509.1 or WP_011474513.1 | -
PSERT: Phosphoserine transaminase | 3-Phosphohydroxypyruvate + L-Glutamate -> 2-Oxoglutarate + O-Phospho-L-serine | cytosol | 2.6.1.52 | WP_011474514.1 or WP_080507364.1 | -
PSP_L: Phosphoserine phosphatase (L-serine) | H2O + O-Phospho-L-serine -> Phosphate + L-Serine | cytosol | 3.1.3.3 | WP_011473688.1 | -
GHMT2r: Glycine hydroxymethyltransferase, reversible | L-Serine + 5,6,7,8-Tetrahydrofolate <-> Glycine + H2O + 5,10-Methylenetetrahydrofolate | cytosol | 2.1.2.1 | WP_011473105.1 | -
SERD_L: L-serine deaminase | L-Serine -> Ammonium + Pyruvate | cytosol | 4.3.1.19 | WP_011471914.1 or WP_011473231.1 or WP_011473685.1 | -
SERD_D: D-serine deaminase | D-Serine -> Ammonium + Pyruvate | cytosol | 4.3.1.18 | - | -
THRD: L-threonine dehydrogenase | NAD+ + L-Threonine -> L-2-Amino-3-oxobutanoate + H+ + NADH | cytosol | 1.1.1.103 | - | -

Genes: WP_011470542.1, WP_011473105.1, WP_011475028.1, WP_011471630.1, WP_011473509.1, WP_011474513.1, WP_011474514.1, WP_080507364.1, WP_011473688.1, WP_011471914.1, WP_011473231.1, WP_011473685.1